# Riboflavin metabolism - Mycoplasma leachii 99/014/6
KEGG pathway mlh00740
Organism: Mycoplasma leachii 99/014/6 (Prokaryotes > Bacteria > Mycoplasmatota > Mycoplasma)
The steps and any description are KEGG's general ones. This genome's genes are matched to them by orthology.
Class: Metabolism > Metabolism of cofactors and vitamins

[Reactions]
- 5-Amino-6-(5'-phospho-D-ribitylamino)uracil => 5-Amino-6-(1-D-ribitylamino)uracil. 5-Amino-6-(5'-phospho-D-ribitylamino)uracil + H2O <=> 5-Amino-6-(1-D-ribitylamino)uracil + Orthophosphate (R07280, EC 3.1.3.104). Catalysed by 5-amino-6-(5-phospho-D-ribitylamino)uracil phosphatase: MLEA_007410, MLEA_004240.
- Riboflavin => FMN. ATP + Riboflavin <=> ADP + FMN (R00549, EC 2.7.1.26). Catalysed by riboflavin kinase / FMN adenylyltransferase: MLEA_001430, MLEA_000700.
- FMN => FAD. ATP + FMN <=> Diphosphate + FAD (R00161, EC 2.7.7.2). Catalysed by riboflavin kinase / FMN adenylyltransferase: MLEA_001430, MLEA_000700.
